Shewanella_sp._MR-4_SEED_model (yw595/SEED): Biotin biosynthesis
Organism: Shewanella sp.
4 reactions and 4 genes.

1. 6-Carboxyhexanoyl-CoA:L-alanine C-carboxyhexanoyltransferase (rxn02297), EC 2.3.1.47
   L-Alanine + H+ + Pimeloyl-CoA => CoA + CO2 + 8-Amino-7-oxononanoate  (cytosol)
   Genes: peg.2238

2. S-Adenosyl-L-methionine:8-amino-7-oxononanoate aminotransferase (rxn02312), EC 2.6.1.62
   S-Adenosyl-L-methionine + 8-Amino-7-oxononanoate <=> 7-8-Diaminononanoate + S-Adenosyl-4-methylthio-2-oxobutanoate  (cytosol)
   Genes: peg.2240

3. 7,8-Diaminononanoate:carbon-dioxide cyclo-ligase (rxn02277), EC 6.3.3.3
   ATP + CO2 + 7-8-Diaminononanoate => ADP + Phosphate + 3 H+ + Dethiobiotin  (cytosol)
   Genes: peg.2236

4. Biotin:CoA ligase (AMP-forming) (rxn00792), EC 6.2.1.11
   PPi + Biotinyl-5-AMP => ATP + H+ + BIOT  (cytosol)
   Genes: peg.183